Amino sugar and nucleotide sugar metabolism in Yarrowia lipolytica CLIB122
Subsystem of blankName (bioengtaltech/eciYali5-GEM), a genome-scale metabolic model of Yarrowia lipolytica CLIB122. It holds 22 reactions and 16 genes.

- ATP + D-glucosamine + 0.26384 prot_F2Z672 -> H+_p+1 + ADP + alpha-D-glucosamine 6-phosphate in the cytoplasm. ATP:D-glucosamine 6-phosphotransferase, encoded by YALI0B22308g.
- H+_p+1 + UTP + N-acetyl-alpha-D-glucosamine 1-phosphate + 0.761001 prot_Q6C776 -> diphosphate + UDP-N-acetyl-alpha-D-glucosamine in the cytoplasm. UDP-N-acetylglucosamine diphosphorylase, encoded by YALI0E03146g.
- diphosphate + UDP-N-acetyl-alpha-D-glucosamine + 0.955868 prot_Q6C776 -> H+_p+1 + UTP + N-acetyl-alpha-D-glucosamine 1-phosphate in the cytoplasm. UDP-N-acetylglucosamine diphosphorylase (reversible), encoded by YALI0E03146g.
- H+_p+1 + CoA + N-acetyl-D-glucosamine 6-phosphate + 14.1654 prot_Q6C8F2 -> alpha-D-glucosamine 6-phosphate + acetyl-CoA in the cytoplasm. N-acetylglucosamine-6-phosphate synthase (reversible), encoded by YALI0D20152g.
- H2O + alpha-D-glucosamine 6-phosphate + 0.780944 prot_standard -> D-fructose 6-phosphate + ammonium in the cytoplasm. glucosamine-6-phosphate deaminase, no gene assigned.
- L-glutamine + D-fructose 6-phosphate + 0.60144 prot_Q6CDT1 -> L-glutamate + alpha-D-glucosamine 6-phosphate in the cytoplasm. glutamine-fructose-6-phosphate transaminase, encoded by YALI0B21428g.
- alpha-D-glucosamine 6-phosphate + acetyl-CoA + 0.138933 prot_Q6C8F2 -> H+_p+1 + CoA + N-acetyl-D-glucosamine 6-phosphate in the cytoplasm. N-acetylglucosamine-6-phosphate synthase, encoded by YALI0D20152g.
- N-acetyl-D-glucosamine 6-phosphate + 1.15451 prot_Q6C454 -> N-acetyl-alpha-D-glucosamine 1-phosphate in the cytoplasm. phosphoacetylglucosamine mutase, encoded by YALI0E29579g.
- N-acetyl-alpha-D-glucosamine 1-phosphate + 4.00237 prot_Q6C454 -> N-acetyl-D-glucosamine 6-phosphate in the cytoplasm. phosphoacetylglucosamine mutase (reversible), encoded by YALI0E29579g.
- H2O + N-acetyl-D-glucosamine 6-phosphate + 0.0698023 prot_Q6C586 -> acetate + alpha-D-glucosamine 6-phosphate in the cytoplasm. N-Acetyl-D-glucosamine-6-phosphate amidohydrolase, encoded by YALI0E20163g.
- alpha-D-glucosamine 6-phosphate + 3.53421 prot_Q6C454 -> alpha-D-glucosamine 1-phosphate in the cytoplasm. phosphoglucosamine mutase (reversible), encoded by YALI0E29579g.
- alpha-D-glucosamine 1-phosphate + 3.67551 prot_Q6C454 -> alpha-D-glucosamine 6-phosphate in the cytoplasm. phosphoglucosamine mutase, encoded by YALI0E29579g.
- UDP-N-acetyl-alpha-D-glucosamine + 5.20386 prot_Q6CEE3 -> H+_p+1 + UDP + chitin_H2O(C8H13NO5)n in the cytoplasm. chitin synthase, encoded by YALI0B16324g.
- H2O [cytoplasm] + chitin_H2O(C8H13NO5)n [cytoplasm] + 0.0918731 prot_Q6BZU4 [cytoplasm] -> H+_p+1 [cytoplasm] + acetate [cytoplasm] + chitosan_H2O(C6H12NO4)n [cell envelope]. chitin deacetylase, encoded by YALI0F30833g.
- UDP-N-acetyl-alpha-D-glucosamine + 13.8319 prot_Q6C7R6 -> H+_p+1 + UDP + chitin_H2O(C8H13NO5)n in the cytoplasm. chitin synthase, encoded by YALI0D25938g.
- UDP-N-acetyl-alpha-D-glucosamine + 1.48777 prot_Q6CAF6 -> H+_p+1 + UDP + chitin_H2O(C8H13NO5)n in the cytoplasm. chitin synthase, encoded by YALI0D03179g.
- UDP-N-acetyl-alpha-D-glucosamine + 1.52449 prot_Q6CAU0 -> H+_p+1 + UDP + chitin_H2O(C8H13NO5)n in the cytoplasm. chitin synthase, encoded by YALI0C24354g.
- UDP-N-acetyl-alpha-D-glucosamine + 36.3523 prot_Q6C6D3 -> H+_p+1 + UDP + chitin_H2O(C8H13NO5)n in the cytoplasm. chitin synthase, encoded by YALI0E10417g.
- UDP-N-acetyl-alpha-D-glucosamine + 25.9631 prot_Q6C504 -> H+_p+1 + UDP + chitin_H2O(C8H13NO5)n in the cytoplasm. chitin synthase, encoded by YALI0E22198g.
- UDP-N-acetyl-alpha-D-glucosamine + 18.792 prot_Q6C012 -> H+_p+1 + UDP + chitin_H2O(C8H13NO5)n in the cytoplasm. chitin synthase, encoded by YALI0F28655g.
- ATP + D-glucosamine + 0.234016 prot_Q6C5S9 -> H+_p+1 + ADP + alpha-D-glucosamine 6-phosphate in the cytoplasm. ATP:D-glucosamine 6-phosphotransferase, encoded by YALI0E15488g.
- ATP + D-glucosamine + 0.226244 prot_Q6C584 -> H+_p+1 + ADP + alpha-D-glucosamine 6-phosphate in the cytoplasm. ATP:D-glucosamine 6-phosphotransferase, encoded by YALI0E20207g.

Genes: YALI0E03146g, YALI0F30833g, YALI0B16324g, YALI0D25938g, YALI0D03179g, YALI0C24354g, YALI0E10417g, YALI0E22198g, YALI0F28655g, YALI0B21428g, YALI0D20152g, YALI0E29579g, YALI0B22308g, YALI0E15488g, YALI0E20207g, YALI0E20163g